Organism: Homo sapiens
Category: Metabolite Pathway / Metabolic

## Description
A triglyceride (TG, triacylglycerol, TAG, or triacylglyceride) is an ester derived from glycerol and three fatty acids. Triglycerides are the main constituents of body fat in humans and other animals, as well as vegetable fat. They are also present in the blood to enable the bidirectional transference of adipose fat and blood glucose from the liver, and are a major component of human skin oils. (Wikipedia) De novo biosynthesis of triglycerides is also known as the phosphatidic acid pathway, and it is mainly associated with the liver and adipose tissue. All membrane-localized enzymes are coloured dark green in the image. First, dihydroxyacetone phosphate (or glycerone phosphate) from glycolysis is used by the cytosolic enzyme glycerol-3-phosphate dehydrogenase [NAD(+)] to synthesize sn-glycerol 3-phosphate. Second, the mitochondrial outer membrane enzyme glycerol-3-phosphate acyltransferase esterifies an acyl-group to the sn-1 position of sn-glycerol 3-phosphate to form 1-acyl-sn-glycerol 3-phosphate (lysophosphatidic acid or LPA). The next three steps are localized to the endoplasmic reticulum membrane. The enzyme 1-acyl-sn-glycerol-3-phosphate acyltransferase converts LPA into phosphatidic acid (1,2-diacyl-sn-glycerol 3-phosphate) by esterifying an acyl-group to the sn-2 position of the glycerol backbone. Next, magnesium-dependent phosphatidate phosphatase catalyzes the conversion of phosphatidic acid into diacylglycerol. Last, the enzyme diacylglycerol O-acyltransferase synthesizes triacylglycerol from diacylglycerol and a fatty acyl-CoA.

## Reactions and transport
1. NADH + Dihydroxyacetone phosphate + Hydrogen Ion => NAD + Glycerol 3-phosphate; enzyme: Glycerol-3-phosphate dehydrogenase [NAD(+)], cytoplasmic (GPD1)
2. Eicosanoyl-CoA + Glycerol 3-phosphate => Coenzyme A + LPA(20:0/0:0); enzyme: Glycerol-3-phosphate acyltransferase 1, mitochondrial (GPAM)
3. LPA(20:0/0:0) + Eicosadienoyl-CoA => Coenzyme A + PA(20:0/20:2(11Z,14Z)); enzyme: 1-acyl-sn-glycerol-3-phosphate acyltransferase alpha (AGPAT1)
4. Water + PA(20:0/20:2(11Z,14Z)) => DG(20:0/20:2(11Z,14Z)/0:0) + Phosphate; enzyme: Phosphatidate phosphatase LPIN1 (LPIN1)
5. DG(20:0/20:2(11Z,14Z)/0:0) + Osbondoyl-CoA => Coenzyme A + TG(20:0/20:2(11Z,14Z)/22:5(4Z,7Z,10Z,13Z,16Z)); enzyme: Diacylglycerol O-acyltransferase 1 (DGAT1)

## Linked pathways
Glycolysis via Dihydroxyacetone phosphate

## Proteins
Glycerol-3-phosphate acyltransferase 1, mitochondrial (GPAM, Q9HCL2); Glycerol-3-phosphate dehydrogenase [NAD(+)], cytoplasmic (GPD1, P21695); 1-acyl-sn-glycerol-3-phosphate acyltransferase alpha (AGPAT1, Q99943); Diacylglycerol O-acyltransferase 1 (DGAT1, O75907); Phosphatidate phosphatase LPIN1 (LPIN1, Q14693)

## Metabolites
Coenzyme A; DG(20:0/20:2(11Z,14Z)/0:0); Dihydroxyacetone phosphate; Eicosadienoyl-CoA; Eicosanoyl-CoA; Glycerol 3-phosphate; Hydrogen Ion; LPA(20:0/0:0); NAD; NADH; Osbondoyl-CoA; PA(20:0/20:2(11Z,14Z)); Phosphate; TG(20:0/20:2(11Z,14Z)/22:5(4Z,7Z,10Z,13Z,16Z)); Water

## References
PMID 18238778, PMID 21873652, PMID 16214399, PMID 8944226, PMID 24549054, PMID 7772607, PMID 14702039, PMID 17974005

Pathway: De Novo Triacylglycerol Biosynthesis TG(20:0/20:2(11Z,14Z)/22:5(4Z,7Z,10Z,13Z,16Z)) (SMP0033818, PW034720)